"Branch-chain amino acids metabolism, Valine, leucine and isoleucine metabolism" in an organism or community that the file does not name
Subsystem of iPfu, Genome-scale metabolic model of Pyrococcus furiosus Strain DSM 3638 (zhanglab/GEM-iPfu), a genome-scale metabolic model of an organism or community that the file does not name. It holds 24 reactions and 18 genes.

- 2-Oxoglutarate (Akg) + L-Leucine (Leu-L) <-> L-Glutamic acid (Glu-L) + 4-Methyl-2-oxopentanoate in the cytosol. L-Leucine:2-oxoglutarate aminotransferase (BcAT) (EC 2.6.1.-), encoded by PF0121. PMID 24687296.
- 2-Oxoglutarate (Akg) + L-Valine (Val-L) <-> L-Glutamic acid (Glu-L) + 2-Oxoisovalerate (OxoIV) in the cytosol. L-Valine:2-oxoglutarate aminotransferase (BcAT), encoded by PF0121. PMID 24687296.
- 2-Oxoglutarate (Akg) + L-Isoleucine (Ile-L) <-> L-Glutamic acid (Glu-L) + (S)-3-Methyl-2-oxopentanoate (OxoIC) in the cytosol. L-Isoleucine:2-oxoglutarate aminotransferase (BcAT) (EC 2.6.1.-), encoded by PF0121. PMID 24687296.
- 2-Oxoglutarate (Akg) + L-Methionine (Met-L) <-> L-Glutamic acid (Glu-L) + 4-Methylthio-2-oxobutanoic acid in the cytosol. L-Methionine:2-oxoglutarate aminotransferase (BcAT) (EC 2.6.1.-), encoded by PF0121. PMID 24687296.
- ATP + L-Isoleucine (Ile-L) + tRNA(Ile) <-> Diphosphate + AMP + L-Isoleucyl-tRNA(Ile) in the cytosol. L-Isoleucine:tRNA(Ile) ligase (AMP-forming) (EC 6.1.1.5), encoded by PF1096.
- ATP + L-Leucine (Leu-L) + tRNA(Leu) <-> Diphosphate + AMP + L-Leucyl-tRNA(Leu) in the cytosol. L-Leucine:tRNA(Leu) ligase (AMP-forming) (EC 6.1.1.4), encoded by PF0890.
- ATP + L-Valine (Val-L) + tRNA(Val) <-> Diphosphate + AMP + L-Valyl-tRNA(Val) in the cytosol. L-Valine:tRNAVal ligase (AMP-forming) (EC 6.1.1.9), encoded by PF0290.
- D-Citramalate <-> H2O + Citraconic acid in the cytosol. (R)-2-Methylmalate hydro-lyase (2-methylmaleate-forming) (EC 4.2.1.35), encoded by (PF1680 and PF1679) or (PF0939 and PF0938). PMID 17767731, 17449626. "another potential enzyme is PF1142. Here only keep the genes based on Literature."
- 3-Carboxy-3-hydroxy-4-methylpentanoate <-> H2O + 2-Isopropylmaleate in the cytosol. 2-Isopropylmalate hydrolyase (LeuC) (EC 4.2.1.33), encoded by (PF1680 and PF1679) or (PF0939 and PF0938). PMID 17767731, 17449626. "psammotate from iMAC868 annotated this reaction with the gene PF1142. But changed gene-associations based on the literature."
- (2R,3S)-3-Isopropylmalate <-> H2O + 2-Isopropylmaleate in the cytosol. 3-Isopropylmalate hydrolyase (LeuD) (EC 4.2.1.33), encoded by (PF1680 and PF1679) or (PF0939 and PF0938). PMID 17767731, 17449626.
- NAD + (2R,3S)-3-Isopropylmalate <-> NADH + Proton (H+) + (2S)-2-Isopropyl-3-oxosuccinate in the cytosol. (2R,3S)-3-isopropylmalate:NAD+ oxidoreductase (EC 1.1.1.85), encoded by PF0940. PMID 15845397. "the ortholog gene in P. horikoshii (PH1722) encodes a bifunctional isocitrate-homoisocitrate dehydrogenase (ec 1.1.1.286), supported by pmid:15845397, which have 0.37 similarity for PF0940. But PF0940 is annotated as the mono function of ec 1.1.1.85."
- NADP + (R)-2,3-Dihydroxy-3-methylbutanoate <-> NADPH + Proton (H+) + 3-Hydroxy-3-methyl-2-oxobutanoic acid in the cytosol. (R)-2,3-Dihydroxy-3-methylbutanoate:NADP+ oxidoreductase (isomerizing) (EC 1.1.1.86), encoded by PF0936.
- NADP + (R)-2,3-Dihydroxy-3-methylpentanoate <-> NADPH + Proton (H+) + (R)-3-Hydroxy-3-methyl-2-oxopentanoate in the cytosol. (R)-2,3-Dihydroxy-3-methylpentanoate:NADP+ oxidoreductase (isomerizing) (EC 1.1.1.86), encoded by PF0936.
- (S)-2-Aceto-2-hydroxybutanoate <-> (R)-3-Hydroxy-3-methyl-2-oxopentanoate in the cytosol. (S)-2-Aceto-2-hydroxybutanoate:NADP+ oxidoreductase (isomerizing) (EC 1.1.1.86, 5.4.99.3), encoded by PF0936.
- (S)-2-Acetolactate <-> 3-Hydroxy-3-methyl-2-oxobutanoic acid in the cytosol. (S)-2-Acetolactate methylmutase (EC 1.1.1.86, 5.4.99.3), encoded by PF0936.
- (R)-2,3-Dihydroxy-3-methylbutanoate -> H2O + 2-Oxoisovalerate (OxoIV) in the cytosol. (R)-2,3-Dihydroxy-3-methylbutanoate hydro-lyase (EC 4.2.1.9), encoded by PF0942.
- (R)-2,3-Dihydroxy-3-methylpentanoate -> H2O + (S)-3-Methyl-2-oxopentanoate (OxoIC) in the cytosol. (R)-2,3-Dihydroxy-3-methylpentanoate hydro-lyase (EC 4.2.1.9), encoded by PF0942.
- Pyruvate (Pyr) + 2-Oxobutanoate -> CO2 + (S)-2-Aceto-2-hydroxybutanoate in the cytosol. pyruvate:2-oxobutanoate acetaldehydetransferase (decarboxylating) (EC 2.2.1.6), encoded by PF0935. "TPP-dependent enzymatic reaction (R00014+R04673)"
- ADP + Phosphate + Isobutyryl-CoA (ibcoa) -> ATP + Coenzyme A (CoA) + 2-Methylpropanoate in the cytosol. ADP-dependent isobutyrate CoA synthetase (ACS1-A, ACS5-A) (EC 6.2.1.13), encoded by PF1837 and (PF1838 or PF1540). PMID 24669200.
- Phosphate + GDP + Isobutyryl-CoA (ibcoa) -> Coenzyme A (CoA) + GTP + 2-Methylpropanoate in the cytosol. GDP-dependent isobutyrate CoA synthetase (ACS1-G, ACS5-G) (EC 6.2.1.13), encoded by PF1787 and (PF1838 or PF1540). PMID 24669200.
- ADP + Phosphate + Isovaleryl-CoA (IvCoA) -> ATP + Coenzyme A (CoA) + Isovalerate in the cytosol. ADP-dependent Isovalerate:CoA synthetase (ACS2-A, ACS5-A) (EC 6.2.1.13), encoded by PF1837 and (PF1838 or PF0532). PMID 24669200.
- Phosphate + GDP + Isovaleryl-CoA (IvCoA) -> Coenzyme A (CoA) + GTP + Isovalerate in the cytosol. GDP-dependent Isovalerate:CoA synthetase (ACS2-G, ACS3-G, ACS5-G) (EC 6.2.1.13), encoded by PF1787 and (PF1838 or PF0233 or PF0532). PMID 24669200.
- ADP + Phosphate + (S)-2-Methylbutanoyl-CoA (mbcoa) -> ATP + Coenzyme A (CoA) + 2-Methylbutyrate in the cytosol. ADP-dependent 2-Methylbutyrate:CoA synthetase (ACS2-A, ACS5-A) (EC 6.2.1.13), encoded by PF1837 and (PF1838 or PF0532). PMID 24669200.
- Phosphate + GDP + (S)-2-Methylbutanoyl-CoA (mbcoa) -> Coenzyme A (CoA) + GTP + 2-Methylbutyrate in the cytosol. GDP-dependent 2-Methylbutyrate:CoA synthetase (ACS2-G, ACS5-G) (EC 6.2.1.13), encoded by PF1787 and (PF1838 or PF0532). PMID 24669200.